One subsystem of AGORA2 Staphylococcus lugdunensis HKU09 01, a genome-scale metabolic model of Staphylococcus lugdunensis HKU09 01, version 2.01: 23 reactions and 23 genes.

1. aldehyde dehydrogenase (aminoacetaldehyde, nad[c]), EC 1.2.1.3
   Aminoacetaldehyde + H2O + NAD+ <-> Glycine + 2 H+ + NADH  (cytosol)
   Genes: g.3016.peg.2218 or g.3016.peg.2050
   MetaNetX MNXR27865

2. acetoin dehydrogenase, EC 1.1.1.5
   (R)-Acetoin + NAD+ -> Diacetyl + H+ + NADH  (cytosol)
   Genes: g.3016.peg.275
   MetaNetX MNXR15024

3. 2-Oxogluterate synthase, EC 1.2.4.2, 1.8.1.4, 2.3.1.61
   CO2 + NADH + Succinyl-CoA -> 2-Oxoglutarate + CoA + NAD+  (cytosol)
   Genes: 698737.3.peg.1444 or 698737.3.peg.1445
   MetaNetX MNXR595

4. alcohol dehydrogenase (glycerol), EC 1.1.1.1
   D-Glyceraldehyde + H+ + NADH <-> Glycerol + NAD+  (cytosol)
   Genes: g.3016.peg.1147
   MetaNetX MNXR68334

5. Dihydroxyacetone phosphotransferase, EC 2.7.1.121
   glycerone + Phosphoenolpyruvate -> Dihydroxyacetone phosphate + Pyruvate  (cytosol)
   Genes: g.3016.peg.1621 or g.3016.peg.1621
   MetaNetX MNXR1539

6. D-Lactate Dehydrogenase, EC 1.1.1.28
   D-lactate + NAD+ <-> H+ + NADH + Pyruvate  (cytosol)
   Genes: g.3016.peg.1877 or g.3016.peg.1877
   Rhea 16372; KEGG R00704; MetaNetX MNXR101037

7. pyruvate formate lyase, EC 2.3.1.54
   CoA + Pyruvate -> Acetyl-CoA + Formate  (cytosol)
   Genes: g.3016.peg.235 or g.3016.peg.103
   MetaNetX MNXR4175

8. acetaldehyde dehydrogenase (acetylating), EC 1.2.1.10
   Acetaldehyde + CoA + NAD+ <-> Acetyl-CoA + H+ + NADH  (cytosol)
   MetaNetX MNXR353

9. Acetyl-CoA:carbon-dioxide ligase (ADP-forming), EC 6.4.1.2
   Acetyl-CoA + Carboxybiotin-carboxyl-carrier protein -> Holocarboxylase (biotin covalent bound to Lys residue of apoC) + Malonyl-CoA  (cytosol)
   Genes: g.3016.peg.280 and g.3016.peg.415
   MetaNetX MNXR48676

10. phosphotransacetylase, EC 2.3.1.8
   Acetyl-CoA + phosphate <-> Acetyl phosphate + CoA  (cytosol)
   Genes: g.3016.peg.1273
   MetaNetX MNXR4502

11. acetate kinase, EC 2.7.2.1
   Acetate + ATP <-> Acetyl phosphate + ADP  (cytosol)
   Genes: g.3016.peg.308
   MetaNetX MNXR390

12. acylphosphatase (2), EC 3.6.1.7
   Acetyl phosphate + H2O -> Acetate + H+ + phosphate  (cytosol)
   Genes: g.3016.peg.770
   MetaNetX MNXR461

13. pyruvate oxidase, EC 1.2.2.2
   H2O + Pyruvate + Ubiquinone-8 -> Acetate + CO2 + Ubiquinol-8  (cytosol)
   Genes: g.3016.peg.1789 or g.3016.peg.1789
   MetaNetX MNXR55841

14. pyruvate decarboxylase, EC 4.1.1.1
   H+ + Pyruvate -> Acetaldehyde + CO2  (cytosol)
   Genes: g.3016.peg.1012 or g.3016.peg.1012
   MetaNetX MNXR4550

15. Hydroxyacylglutathione Hydrolase, EC 3.1.2.6
   H2O + (R)-S-lactoylglutathionate(1-) -> Reduced glutathione + H+ + D-lactate  (cytosol)
   Genes: g.3016.peg.171
   Rhea 25248; KEGG R01736; MetaNetX MNXR100353

16. D-Lactate dehydrogenase irreversible, EC 1.1.2.4, 1.1.2.5
   2 Ferricytochrome c + D-lactate -> 2 Ferrocytochrome C + 2 H+ + Pyruvate  (cytosol)
   Genes: g.3016.peg.1877
   MetaNetX MNXR68632

17. D-lactate dehydrogenase, EC 1.1.2.4
   D-lactate + Ubiquinone-8 -> Pyruvate + Ubiquinol-8  (cytosol)
   Genes: g.3016.peg.1877
   MetaNetX MNXR69308

18. Lactaldehyde Dehydrogenase, EC 1.2.1.22
   H2O + (S)-lactaldehyde + NAD+ -> 2 H+ + L-lactate + NADH  (cytosol)
   Genes: g.3016.peg.1964
   Rhea 14280; KEGG R01446; MetaNetX MNXR101018

19. S lactate acetaldehyde lyase formate forming
   L-lactate -> Acetaldehyde + Formate  (cytosol)
   Genes: g.3016.peg.2178

20. L-Lactate dehydrogenase, irreversible
   2 Ferricytochrome c + L-lactate -> 2 Ferrocytochrome C + 2 H+ + Pyruvate  (cytosol)
   Genes: g.3016.peg.1164 or g.3016.peg.1612

21. L-Lactate dehydrogenase (ubiquinone), EC 1.1.2.3
   L-lactate + Ubiquinone-8 -> Pyruvate + Ubiquinol-8  (cytosol)
   Genes: g.3016.peg.1164 or g.3016.peg.1612
   MetaNetX MNXR55668

22. L-Lactate dehydrogenase (menaquinone), EC 1.1.2.3
   L-lactate + Menaquinone 8 -> Menaquinol 8 + Pyruvate  (cytosol)
   Genes: g.3016.peg.1612 or g.3016.peg.1164
   MetaNetX MNXR69304

23. Malic Enzyme (NADP), EC 1.1.1.40
   L-malate + NADP+ -> CO2 + NADPH + Pyruvate  (cytosol)
   Genes: g.3016.peg.620
   Rhea 18256; KEGG R00216; MetaNetX MNXR101443

Subsystem: Pyruvate metabolism